Tropane, piperidine and pyridine alkaloid biosynthesis in Rickettsia typhi (strain ATCC VR-144 / Wilmington)
Subsystem of Path2Models BMID000000140725, a genome-scale metabolic model of Rickettsia typhi (strain ATCC VR-144 / Wilmington). It holds 2 reactions and 1 gene.
The model assigns no subsystems; reactions are grouped by the KEGG pathway of their KEGG reaction, so a group may be only a fragment of its pathway. Arrows are two-way because the pipeline did not curate directions.

1. L-Phenylalanine:2-oxoglutarate aminotransferase (MNXR32168_i), EC 2.6.1.1, 2.6.1.24, 2.6.1.42, 2.6.1.5, 2.6.1.57, 2.6.1.58, 2.6.1.60, 2.6.1.7, 2.6.1.9
   2-oxoglutarate + L-phenylalanine ⇌ keto-phenylpyruvate + L-glutamate  (intracellular)
   Genes: RT0046

2. L-phenylalanine:pyruvate aminotransferase (MNXR8072_i), EC 2.6.1.58
   pyruvate + L-phenylalanine ⇌ keto-phenylpyruvate + L-alanine zwitterion  (intracellular)
   Genes: RT0046